map00401 in an organism or community that the file does not name
Subsystem of Methanothermobacter_A_sp_ (MetabioinfomicsLab/Sanguineti_2025_code), a genome-scale metabolic model of an organism or community that the file does not name. It holds 10 reactions and 4 genes.

1. L-Aspartate:2-oxoglutarate aminotransferase, EC 2.6.1.1
   2-Oxoglutarate + L-Aspartate <=> Oxaloacetate + L-Glutamate  (cytosol)
   Genes: mca_mca_bin_63425_contig_180027_48_1082

2. L-Phenylalanine:2-oxoglutarate aminotransferase, EC 2.6.1.1
   2-Oxoglutarate + L-Phenylalanine <=> L-Glutamate + Phenylpyruvate  (cytosol)
   Genes: mca_mca_bin_63425_contig_11474_1425_334 or mca_mca_bin_63425_contig_180027_48_1082

3. L-Tyrosine:2-oxoglutarate aminotransferase, EC 2.6.1.1
   2-Oxoglutarate + L-Tyrosine <=> L-Glutamate + p-hydroxyphenylpyruvate  (cytosol)
   Genes: mca_mca_bin_63425_contig_11474_1425_334 or mca_mca_bin_63425_contig_180027_48_1082

4. L-Cysteine:2-oxoglutarate aminotransferase, EC 2.6.1.1
   2-Oxoglutarate + L-Cysteine <=> L-Glutamate + Mercaptopyruvate  (cytosol)
   Genes: mca_mca_bin_63425_contig_180027_48_1082

5. L-Cysteate:2-oxoglutarate aminotransferase, EC 2.6.1.1
   2-Oxoglutarate + L-Cysteate <=> L-Glutamate + 3-Sulfopyruvate  (cytosol)
   Genes: mca_mca_bin_63425_contig_180027_48_1082

6. 3-Sulfino-L-alanine:2-oxoglutarate aminotransferase, EC 2.6.1.1
   2-Oxoglutarate + 3-Sulfinoalanine <=> L-Glutamate + 3-Sulfinopyruvate  (cytosol)
   Genes: mca_mca_bin_63425_contig_180027_48_1082

7. 5-Amino-2-oxopentanoate:2-oxoglutarate aminotransferase, EC 2.6.1.9
   2-Oxoglutarate + L-histidinol-phosphate <=> L-Glutamate + imidazole acetol-phosphate  (cytosol)
   Genes: mca_mca_bin_63425_contig_11474_1416_334

8. 2-keto-4-methylthiobutyrate transamination, EC 2.6.1.57
   L-Glutamate + 4-methylthio 2-oxobutyrate <=> L-Methionine + 2-Oxoglutarate  (cytosol)
   Genes: mca_mca_bin_63425_contig_11474_1425_334 or mca_mca_bin_63425_contig_180027_3_1082

9. L-erythro-4-Hydroxyglutamate:2-oxoglutarate aminotransferase, EC 2.6.1.1
   2-Oxoglutarate + (2S,4R)-2-amino-4-hydroxypentanedioate <=> L-Glutamate + (2R)-2-hydroxy-4-oxopentanedioate  (cytosol)
   Genes: mca_mca_bin_63425_contig_180027_48_1082

10. L-arogenate:2-oxoglutarate aminotransferase, EC 2.6.1.57
   Oxaloacetate + Pretyrosine <=> L-Aspartate + Prephenate  (cytosol)
   Genes: mca_mca_bin_63425_contig_11474_1425_334 or mca_mca_bin_63425_contig_180027_3_1082

Genes: mca_mca_bin_63425_contig_180027_48_1082, mca_mca_bin_63425_contig_11474_1425_334, mca_mca_bin_63425_contig_180027_3_1082, mca_mca_bin_63425_contig_11474_1416_334